Path2Models BMID000000142704: Streptomycin biosynthesis
Organism: Streptococcus suis (strain GZ1)
7 reactions and 7 genes.
The model assigns no subsystems; reactions are grouped by the KEGG pathway of their KEGG reaction, so a group may be only a fragment of its pathway. Arrows are two-way because the pipeline did not curate directions.

1. ATP:D-glucose 6-phosphotransferase (MNXR2720_i), EC 2.7.1.1, 2.7.1.2
   H(+) + beta-D-glucose 6-phosphate(2-) + ADP <=> ATP + D-glucopyranose  (intracellular)
   Genes: SSGZ1_0812
   KEGG R00299

2. 1D-myo-Inositol 3-phosphate phosphohydrolase (MNXR3546_i), EC 3.1.3.25
   H2O + 1D-myo-inositol 3-phosphate(2-) <=> myo-inositol + phosphate  (intracellular)
   Genes: SSGZ1_0972
   KEGG R01187

3. dTDP-6-deoxy-L-talose:NADP+ 4-oxidoreductase (MNXR19172_i), EC 1.1.1.133, 1.1.1.134
   H(+) + dTDP-4-dehydro-6-deoxy-L-mannose(2-) + NADPH <=> NADP(+) + dTDP-6-deoxy-beta-L-mannose  (intracellular)
   Genes: SSGZ1_1148
   KEGG R02776, R02777

4. dTDP-4-dehydro-6-deoxy-D-glucose 3,5-epimerase (MNXR20325_i), EC 5.1.3.13
   dTDP-4-dehydro-6-deoxy-L-mannose(2-) <=> dTDP-4-dehydro-6-deoxy-alpha-D-glucose  (intracellular)
   Genes: SSGZ1_1151
   KEGG R06514

5. dTDPglucose 4,6-hydro-lyase (MNXR5009_i), EC 4.2.1.46
   H2O + dTDP-4-dehydro-6-deoxy-alpha-D-glucose <=> dTDP-alpha-D-glucose  (intracellular)
   Genes: SSGZ1_1149
   KEGG R06513

6. dTTP:alpha-D-glucose-1-phosphate thymidylyltransferase (MNXR31449_i), EC 2.7.7.24, 2.7.7.33
   H(+) + diphosphate(3-) + dTDP-alpha-D-glucose <=> H(+) + dTTP(3-) + alpha-D-glucose 1-phosphate(2-)  (intracellular)
   Genes: SSGZ1_1152
   KEGG R02328

7. alpha-D-Glucose 1-phosphate 1,6-phosphomutase (MNXR53829_i), EC 5.4.2.2, 5.4.2.5
   beta-D-glucose 6-phosphate(2-) <=> alpha-D-glucose 1-phosphate(2-)  (intracellular)
   Genes: SSGZ1_0675
   KEGG R08639